Lactobacillus ruminis strain UBA626 (Tjmoutinho/Lactobacillus): Phenylalanine, tyrosine and tryptophan biosynthesis
Organism: Ligilactobacillus ruminis
16 reactions and 15 genes.
The model file names no subsystems; reactions are grouped by the subsystem or pathway that their identifiers have in BiGG, VMH, KEGG or MetaCyc, so a group may be only a fragment of its pathway.

1. ATP:shikimate 3-phosphotransferase (rxn01739_c), EC 2.7.1.71
   ATP + Shikimate ⇌ ADP + H+ + 3-phosphoshikimate  (cytosol)
   Genes: 1623_._17_._peg_._1169

2. Shikimate:NADP+ 3-oxidoreductase (rxn01740_c), EC 1.1.1.25, 1.1.1.282
   NADP + Shikimate ⇌ NADPH + H+ + 3-Dehydroshikimate  (cytosol)
   Genes: 1623_._17_._peg_._524

3. 5-O-(1-Carboxyvinyl)-3-phosphoshikimate phosphate-lyase (chorismate-forming) (rxn01255_c), EC 4.2.3.5
   5-O--1-Carboxyvinyl-3-phosphoshikimate → Phosphate + Chorismate  (cytosol)
   Genes: 1623_._17_._peg_._1173

4. Chorismate pyruvate-lyase (amino-accepting) (rxn00727_c), EC 4.1.3.27
   L-Glutamine + Chorismate → Pyruvate + L-Glutamate + H+ + Anthranilate  (cytosol)
   Genes: 1623_._17_._peg_._42 and 1623_._17_._peg_._43

5. N-(5-Phospho-D-ribosyl)anthranilate:pyrophosphate phosphoribosyl-transferase (rxn00791_c), EC 2.4.2.18
   Anthranilate + PRPP → PPi + H+ + N-5-phosphoribosyl-anthranilate  (cytosol)
   Genes: 1623_._17_._peg_._44

6. N-(5-Phospho-beta-D-ribosyl)anthranilate ketol-isomerase (rxn02508_c), EC 5.3.1.24
   N-5-phosphoribosyl-anthranilate ⇌ 1-(2-carboxyphenylamino)-1-deoxyribulose 5-phosphate  (cytosol)
   Genes: 1623_._17_._peg_._46

7. 1-(2-Carboxyphenylamino)-1-deoxy-D-ribulose-5-phosphate carboxy-lyase(cyclizing) (rxn02507_c), EC 4.1.1.48
   H+ + 1-(2-carboxyphenylamino)-1-deoxyribulose 5-phosphate → H2O + CO2 + Indoleglycerol phosphate  (cytosol)
   Genes: 1623_._17_._peg_._45

8. (1S,2R)-1-C-(indol-3-yl)glycerol 3-phosphate D-glyceraldehyde-3-phosphate-lyase (rxn01682_c), EC 4.1.2.8, 4.2.1.20
   Indoleglycerol phosphate ⇌ Glyceraldehyde3-phosphate + indol  (cytosol)
   Genes: 1623_._17_._peg_._47 and 1623_._17_._peg_._48

9. L-serine hydro-lyase (adding indole; L-tryptophan-forming) (rxn00474_c), EC 4.2.1.122, 4.2.1.20
   L-Serine + indol → H2O + L-Tryptophan  (cytosol)
   Genes: 1623_._17_._peg_._47 and 1623_._17_._peg_._48

10. chorismate pyruvate-lyase (amino-accepting; anthranilate-forming) (rxn00726_c), EC 4.1.3.27
   NH3 + Chorismate → H2O + Pyruvate + H+ + Anthranilate  (cytosol)
   Genes: 1623_._17_._peg_._42 and 1623_._17_._peg_._43

11. L-arogenate:2-oxoglutarate aminotransferase (rxn01270_c), EC 2.6.1.57, 2.6.1.78
   Oxaloacetate + Pretyrosine ⇌ L-Aspartate + Prephenate  (cytosol)
   Genes: 1623_._17_._peg_._489

12. Prephenate:NAD+ oxidoreductase(decarboxylating) (rxn01268_c), EC 1.3.1.12
   NAD + Prephenate → NADH + CO2 + p-hydroxyphenylpyruvate  (cytosol)
   Genes: 1623_._17_._peg_._1170

13. Prephenate:NADP+ oxidoreductase(decarboxylating) (rxn01269_c), EC 1.3.1.13
   NADP + Prephenate → NADPH + CO2 + p-hydroxyphenylpyruvate  (cytosol)
   Genes: 1623_._17_._peg_._1170

14. Phosphoenolpyruvate:D-erythrose-4-phosphate C-(1-carboxyvinyl)transferase (phosphate hydrolysing, 2-carboxy-2-oxoethyl-forming) (rxn01332_c), EC 2.5.1.54, 4.1.2.15
   H2O + Phosphoenolpyruvate + D-Erythrose4-phosphate → Phosphate + DAHP  (cytosol)
   Genes: 1623_._17_._peg_._344

15. 2-Dehydro-3-deoxy-D-arabino-heptonate 7-phosphate phosphate-lyase (cyclyzing) (rxn02212_c), EC 4.2.3.4
   DAHP → Phosphate + 5-Dehydroquinate  (cytosol)
   Genes: 1623_._17_._peg_._345

16. 3-Dehydroquinate hydro-lyase (rxn02213_c), EC 4.2.1.10
   5-Dehydroquinate → H2O + 3-Dehydroshikimate  (cytosol)
   Genes: 1623_._17_._peg_._525

Genes: 1623_._17_._peg_._47, 1623_._17_._peg_._48, 1623_._17_._peg_._1169, 1623_._17_._peg_._1170, 1623_._17_._peg_._345, 1623_._17_._peg_._42, 1623_._17_._peg_._43, 1623_._17_._peg_._524, 1623_._17_._peg_._1173, 1623_._17_._peg_._489, 1623_._17_._peg_._46, 1623_._17_._peg_._44, 1623_._17_._peg_._525, 1623_._17_._peg_._344, 1623_._17_._peg_._45